One subsystem of P2_G8 (Mvgnu/glyclact), a genome-scale metabolic model of an organism or community that the file does not name: 13 reactions and 16 genes.
The model file names no subsystems; reactions are grouped by the subsystem or pathway that their identifiers have in BiGG, VMH, KEGG or MetaCyc, so a group may be only a fragment of its pathway.

- 2-Amino-4-hydroxy-6-(erythro-1,2,3-trihydroxypropyl)dihydropteridine triphosphate + 3 H2O -> Dihydroneopterin + 2 H+ + 3 Phosphate in the cytosol. Alkaline phosphatase  Dihydroneopterin (EC 3.1.3.1), encoded by MBJDDIIC_00002. KEGG R04620; MetaNetX MNXR139295.
- Folate + NADPH + H+ -> 7,8-Dihydrofolate + NADP+ in the cytosol. Folate reductase (EC 1.5.1.3), encoded by MBJDDIIC_03018. Rhea 31103, 31104; KEGG R02236; MetaNetX MNXR97400.
- Glycolaldehyde + H2O + NAD+ -> Glycolate + 2 H+ + NADH in the cytosol. Glycolaldehyde dehydrogenase (EC 1.2.1.21), encoded by MBJDDIIC_00339 or MBJDDIIC_01384 or MBJDDIIC_01848. Rhea 20001, 20002; KEGG R01333; MetaNetX MNXR100060.
- 2 Amino 4 hydroxy 6 hydroxymethyl 7 8 dihydropteridine + ATP -> 2 Amino 4 hydroxy 6 hydroxymethyl 7 8 dihydropteridine diphosphate + AMP + H+ in the cytosol. 2-amino-4-hydroxy-6-hydroxymethyldihydropteridine diphosphokinase, encoded by MBJDDIIC_02638. MetaNetX MNXR138523.
- 2 Amino 4 hydroxy 6 hydroxymethyl 7 8 dihydropteridine diphosphate + 4-Aminobenzoate -> Dihydropteroate + Diphosphate in the cytosol. Dihydropteroate synthase (EC 2.5.1.15), encoded by MBJDDIIC_02859. MetaNetX MNXR143108.
- 5-Formyltetrahydrofolate + H+ -> H2O + 5,10-Methenyltetrahydrofolate in the cytosol. Aminomethyltransferase (EC 2.1.2.10), encoded by MBJDDIIC_02051. Rhea 34767, 34768; KEGG R02300; MetaNetX MNXR99614.
- H2O + 5,10-Methenyltetrahydrofolate <-> 10-Formyltetrahydrofolate + H+ in the cytosol. Methenyltetrahydrofolate cyclohydrolase (EC 1.5.1.15, 3.5.4.9), encoded by MBJDDIIC_00784. Rhea 23700, 23701; KEGG R01655; MetaNetX MNXR101748.
- 10-Formyltetrahydrofolate + H2O -> Formate + H+ + 5,6,7,8-Tetrahydrofolate in the cytosol. Formyltetrahydrofolate deformylase (EC 3.5.1.10), encoded by MBJDDIIC_01249. Rhea 19833, 19834; KEGG R00944; MetaNetX MNXR99669.
- Glycine + NAD+ + 5,6,7,8-Tetrahydrofolate -> CO2 + 5,10-Methylenetetrahydrofolate + NADH + Ammonium in the cytosol. Glycine Cleavage System (EC 1.4.4.2, 1.8.1.4, 2.1.2.10), encoded by MBJDDIIC_02397 or (MBJDDIIC_01319 and MBJDDIIC_02397) or (MBJDDIIC_01829 and MBJDDIIC_02051). Rhea 27758, 27759; KEGG R01221; MetaNetX MNXR100330.
- 5,10-Methylenetetrahydrofolate + NADP+ <-> 5,10-Methenyltetrahydrofolate + NADPH in the cytosol. Methylenetetrahydrofolate dehydrogenase (NADP) (EC 1.5.1.5), encoded by MBJDDIIC_00784. Rhea 22812, 22813; KEGG R01220; MetaNetX MNXR101749.
- H2O + 5,10-Methenyltetrahydrofolate -> 5-Formyltetrahydrofolate + H+ in the cytosol. Tetrahydrofolate aminomethyltransferase (EC 2.1.2.10), encoded by MBJDDIIC_00511. Rhea 34767, 34768; KEGG R02300; MetaNetX MNXR99614.
- 5-Formyltetrahydrofolate + ATP -> ADP + 5,10-Methenyltetrahydrofolate + Phosphate in the cytosol. 5 formethyltetrahydrofolate cyclo ligase (EC 6.3.3.2), encoded by MBJDDIIC_00646. Rhea 10488, 10489; KEGG R02301; MetaNetX MNXR99668.
- 2 H+ + 5,10-Methylenetetrahydrofolate + NADPH -> 5-Methyltetrahydrofolate + NADP+ in the cytosol. 5 10 methylenetetrahydrofolatereductase  NADPH (EC 1.5.1.20), encoded by MBJDDIIC_02207. Rhea 19817, 19818; KEGG R01224; MetaNetX MNXR101752.

Genes: MBJDDIIC_00002, MBJDDIIC_02859, MBJDDIIC_03018, MBJDDIIC_02051, MBJDDIIC_00646, MBJDDIIC_01249, MBJDDIIC_00339, MBJDDIIC_01384, MBJDDIIC_01848, MBJDDIIC_02397, MBJDDIIC_01319, MBJDDIIC_01829, MBJDDIIC_02638, MBJDDIIC_00784, MBJDDIIC_02207, MBJDDIIC_00511

Subsystem: Folate Metabolism